Gut microbiome atlas model msp_0593: genome-scale metabolic model of Bacteroidales bacterium CIM:MAG 858 (metagenomic species pangenome msp_0593)
An automatically built model of a metagenomic species pangenome from the Human Gut Microbiome Atlas. It has no gene rules.

The model has 1683 reactions, 1572 metabolites and 0 genes. Metabolites by compartment: cytosol 1428, boundary 143, extracellularC 1.
The model file names no subsystems; reactions are grouped by the subsystem or pathway that their identifiers have in BiGG, VMH, KEGG or MetaCyc, so a group may be only a fragment of its pathway.

Subsystems (reactions, genes):
- Reactions with no subsystem: 545, 0
- Transport: 154, 0
- Exchange and demand reactions: 134, 0
- Purine metabolism: 68, 0
- Pyrimidine metabolism: 51, 0
- Fatty acid biosynthesis: 47, 0
- Porphyrin and chlorophyll metabolism: 28, 0
- Glycine, serine and threonine metabolism: 21, 0
- Pentose and glucuronate interconversions: 21, 0
- Arginine and proline metabolism: 19, 0
- Galactose metabolism: 19, 0
- Glycolysis / Gluconeogenesis: 18, 0
- Nicotinate and nicotinamide metabolism: 18, 0
- Phenylalanine, tyrosine and tryptophan biosynthesis: 18, 0
- Aminoacyl-tRNA biosynthesis: 18, 0
- Amino sugar and nucleotide sugar metabolism: 17, 0
- Cysteine and methionine metabolism: 17, 0
- Starch and sucrose metabolism: 16, 0
- One carbon pool by folate: 16, 0
- Terpenoid backbone biosynthesis: 16, 0
- Alanine, aspartate and glutamate metabolism: 15, 0
- Folate biosynthesis: 15, 0
- Lysine biosynthesis: 15, 0
- Pantothenate and CoA biosynthesis: 14, 0
- Pentose phosphate pathway: 13, 0
- Glycerophospholipid metabolism: 12, 0
- Valine, leucine and isoleucine biosynthesis: 12, 0
- Lipopolysaccharide biosynthesis: 12, 0
- Pyruvate metabolism: 11, 0
- Ubiquinone and other terpenoid-quinone biosynthesis: 11, 0
- Riboflavin metabolism: 10, 0
- Glyoxylate and dicarboxylate metabolism: 10, 0
- Thiamine metabolism: 10, 0
- Valine, leucine and isoleucine degradation: 10, 0
- Histidine metabolism: 10, 0
- Drug metabolism - other enzymes: 10, 0
- Fructose and mannose metabolism: 9, 0
- Glycerolipid metabolism: 9, 0
- Fatty Acid Degradation: 9, 0
- Peptidoglycan biosynthesis: 9, 0
- Vitamin B6 metabolism: 8, 0
- Streptomycin biosynthesis: 8, 0
- Citrate cycle (TCA cycle): 8, 0
- Propanoate metabolism: 6, 0
- Fatty acid elongation: 6, 0
- Nitrogen metabolism: 5, 0
- Glutathione metabolism: 5, 0
- Phenylalanine metabolism: 5, 0
- Biotin metabolism: 5, 0
- Butanoate metabolism: 5, 0
- Sphingolipid metabolism: 5, 0
- Cyanoamino acid metabolism: 5, 0
- Methane metabolism: 4, 0
- Taurine and hypotaurine metabolism: 4, 0
- beta-Alanine metabolism: 4, 0
- Sulfur metabolism: 4, 0
- Phosphonate and phosphinate metabolism: 4, 0
- Inositol phosphate metabolism: 4, 0
- Primary bile acid biosynthesis: 4, 0
- D-Glutamine and D-glutamate metabolism: 3, 0
- Tryptophan metabolism: 3, 0
- Benzoate degradation: 3, 0
- Styrene degradation: 3, 0
- Ether lipid metabolism: 3, 0
- Lipoic acid metabolism: 3, 0
- alpha-Linolenic acid metabolism: 3, 0
- Nitrotoluene degradation: 3, 0
- D-Alanine metabolism: 2, 0
- Carbon fixation in photosynthetic organisms: 2, 0
- L-idonate degradation: 2, 0
- Steroid hormone biosynthesis: 2, 0
- Penicillin and cephalosporin biosynthesis: 2, 0
- Selenocompound metabolism: 2, 0
- Phenylpropanoid biosynthesis: 2, 0
- Aminobenzoate degradation: 2, 0
- Butirosin and neomycin biosynthesis: 2, 0
- Limonene and pinene degradation: 2, 0
- Polyketide sugar unit biosynthesis: 2, 0
- tetrahydropteridine recycling: 2, 0
- superpathway of fatty acid biosynthesis II (plant): 2, 0
- Retinol metabolism: 2, 0
- (aminomethyl)phosphonate degradation: 1, 0
- pyruvate fermentation to acetate and lactate I: 1, 0
- C5-Branched dibasic acid metabolism: 1, 0
- superoxide radicals degradation: 1, 0
- glucose and glucose-1-phosphate degradation: 1, 0
- superpathway of chorismate metabolism: 1, 0
- S-methyl-5-thio-alpha-D-ribose 1-phosphate degradation II: 1, 0
- D-sorbitol biosynthesis I: 1, 0
- beta-alanine biosynthesis II: 1, 0
- Tyrosine metabolism: 1, 0
- Synthesis and degradation of ketone bodies: 1, 0
- superpathway of (Kdo)2-lipid A biosynthesis: 1, 0
- succinoglycan biosynthesis: 1, 0
- sedoheptulose bisphosphate bypass: 1, 0
- L-lysine biosynthesis I: 1, 0
- 2-deoxy-D-glucose 6-phosphate degradation: 1, 0
- Lysine degradation: 1, 0
- superpathway of seleno-compound metabolism: 1, 0
- D-Arginine and D-ornithine metabolism: 1, 0
- lactose degradation II: 1, 0
- Ethylbenzene degradation: 1, 0
- unsaturated, even numbered fatty acid beta-oxidation: 1, 0
- Xylene degradation: 1, 0
- Biosynthesis of ansamycins: 1, 0
- Caprolactam degradation: 1, 0
- glycine betaine biosynthesis IV (from glycine): 1, 0
- long-chain fatty acid activation: 1, 0
- N-Glycan biosynthesis: 1, 0
- S-adenosyl-L-methionine cycle I: 1, 0
- Glycosphingolipid biosynthesis - ganglio series: 1, 0
- UREA CYCLE: 1, 0
- vancomycin resistance I: 1, 0
- Ascorbate and aldarate metabolism: 1, 0
- Biosynthesis of unsaturated fatty acids: 1, 0
- Geraniol degradation: 1, 0
- enterobacterial common antigen biosynthesis: 1, 0
- superpathway of cytosolic glycolysis (plants), pyruvate dehydrogenase and TCA cycle: 1, 0
- palmitate biosynthesis I (animals and fungi): 1, 0
- superpathway of branched chain amino acid biosynthesis: 1, 0
- spermine and spermidine degradation I: 1, 0
- superpathway of phospholipid biosynthesis I (bacteria): 1, 0
- sulfide oxidation III (persulfide dioxygenase): 1, 0
- ketogluconate metabolism: 1, 0
- ATP biosynthesis: 1, 0
- L-leucine degradation I: 1, 0

Biomass reaction Biomass_Bacteria: 54.613 H2O + 59.98 ATP + 0.001787 NAD + 4.5e-05 NADH + 0.000335 NADPH + 0.000112 NADP + 0.000168 CoA + 0.01128 NH3 + 0.000223 FAD + 0.000223 Pyridoxal phosphate + 0.000223 S-Adenosyl-L-methionine + 0.000279 Acetyl-CoA + 0.2557 L-Glutamate + 0.000223 Heme + 0.003008 Mn2+ + 0.5953 Glycine + 0.003008 Zn2+ + 0.4991 L-Alanine + 0.2091 GTP + 0.3334 L-Lysine + 0.2342 L-Aspartate + 0.000223 GSH + 0.00376 Sulfate + 0.2874 L-Arginine + 0.1298 CTP + 0.2557 L-Glutamine + 0.2097 L-Serine + 0.000223 TPP + 0.003008 Cu2+ + 0.1493 L-Methionine + 0.1401 UTP + 0.004512 Ca2+ + 0.05523 L-Tryptophan + 0.18 L-Phenylalanine + 0.134 L-Tyrosine + 3.1e-05 Malonyl-CoA + 9.8e-05 Succinyl-CoA + 0.08899 L-Cysteine + 0.000223 Tetrahydrofolate + 0.004512 Cl- + 0.4378 L-Leucine + 0.02481 dATP + 0.03327 Putrescine + 0.0921 L-Histidine + 0.000223 5-10-Methylenetetrahydrofolate + 0.2148 L-Proline + 0.2342 L-Asparagine + 0.003008 Co2+ + 0.4119 L-Valine + 0.2465 L-Threonine + 0.000223 10-Formyltetrahydrofolate + 0.000223 Chorismate + 0.000223 Riboflavin + 0.02561 dGTP + 0.007519 Mg + 0.006744 Spermidine + 0.2823 L-Isoleucine + 0.000223 5-Methyltetrahydrofolate + 0.02561 dCTP + 0.02481 TTP + 0.000223 Siroheme + 5.5e-05 Bactoprenyl diphosphate + 0.006767 Fe2+ + 0.006767 fe3 + 0.001345 two linked disacharide tripeptide murein units (uncrosslinked, middle of chain) + 0.000605 two disacharide linked murein units, tripeptide crosslinked tetrapeptide (A2pm->D-ala) (middle of chain) + 0.005381 two linked disacharide tetrapeptide murein units (uncrosslinked, middle of chain) + 0.005448 two disacharide linked murein units, tetrapeptide corsslinked tetrapeptide (A2pm->D-ala) (middle of chain) + 0.000673 three disacharide linked murein units (tetrapeptide crosslinked tetrapeptide (A2pm->D-ala) & tetrapeptide corsslinked tetrapeptide (A2pm->D-ala)) (middle of chain) => 59.81 ADP + 58.8062 Phosphate + 0.7498 PPi + 59.81 H+ + Biomass